iMR1_799_fix (Fxe/biomodels): Unassigned
Organism: Shewanella oneidensis MR-1
16 reactions and 35 genes.

1. N-acetylmuramoyl-L-alanine amidase, EC 3.5.1.28
   N-Acetyl-D-muramoyl-L-alanine + H2O => N-Acetyl-D-muramoate + L-Alanine  (cytoplasm)
   Genes: SO_0600

2. ATP maintenance requirement, EC 3.6.1.15, 3.6.1.3, 3.6.1.5
   ATP + H2O => ADP + H+ + Phosphate  (cytoplasm)

3. catalase, EC 1.11.1.21, 1.11.1.6
   2 Hydrogen peroxide => 2 H2O + O2  (cytoplasm)
   Genes: (SO_1070) or (SO_0725) or (SO_4405)

4. chloramphenicol acetyltransferase
   Acetyl-CoA + Chloramphenicol <=> Chloramphenicol 3-acetate + CoA  (cytoplasm)
   Genes: SO_4299

5. Coniferyl-aldehyde dehydrogenase
   Coniferaldehyde + H2O + NAD+ => Ferulate + 2 H+ + NADH  (cytoplasm)
   Genes: SO_3683

6. DNA replication, Shewanella Oneidensis
   100 ATP + 27 dATP + 23 dCTP + 23 dGTP + 27 dTTP + 100 H2O => 100 ADP + DNA, Shewanella oneidensis MR-1 + 100 H+ + 100 Phosphate + 100 Diphosphate  (cytoplasm)

7. carbonate dehydratase (HCO3 equilibration reaction), EC 4.2.1.1
   CO2 + H2O <=> H+ + Bicarbonate  (cytoplasm)
   Genes: SO_2474

8. 3-phytase, extracellular
   H2O + myo-Inositol hexakisphosphate => 1D-myo-inositol 1,3,4,5,6-pentakisphosphate + Phosphate  (extracellular)
   Genes: SO_2524

9. inorganic diphosphatase, EC 3.6.1.1
   H2O + Diphosphate => H+ + 2 Phosphate  (cytoplasm)
   Genes: SO_4190

10. Protein Synthesis, S. oneidensis
   1083 L-Alanyl-tRNA(Ala) + 449 L-Arginyl-tRNA(Arg) + 507 L-Asparaginyl-tRNA(Asn) + 660 L-Aspartyl-tRNA(Asp) + 107 L-Cysteinyl-tRNA(Cys) + 524 L-Glutaminyl-tRNA(Gln) + 612 L-Glutamyl-tRNA(Glu) + 934 Glycyl-tRNA(Gly) + 19944 GTP + 19974 H2O + 177 L-Histidyl-tRNA(His) + 506 L-Isoleucyl-tRNA(Ile) + 777 L-Leucyl-tRNA(Leu) + 505 L-Lysine-tRNA (Lys) + 257 L-Methionyl-tRNA (Met) + 330 L-Phenylalanyl-tRNA(Phe) + 436 L-Prolyl-tRNA(Pro) + 598 L-Seryl-tRNA(Ser) + 566 L-Threonyl-tRNA(Thr) + 125 L-Tryptophanyl-tRNA(Trp) + 253 L-Tyrosyl-tRNA(Tyr) + 596 L-Valyl-tRNA(Val) => 19944 GDP + 29946 H+ + 19944 Phosphate + protein for shewanella MR-1 (aerobic growth) + 1083 tRNA(Ala) + 449 tRNA(Arg) + 507 tRNA(Asn) + 660 tRNA(Asp) + 107 tRNA(Cys) + 524 tRNA(Gln) + 612 tRNA (Glu) + 934 tRNA(Gly) + 177 tRNA(His) + 506 tRNA(Ile) + 777 tRNA(Leu) + 505 tRNA(Lys) + 257 tRNA(Met) + 330 tRNA(Phe) + 436 tRNA(Pro) + 598 tRNA(Ser) + 566 tRNA(Thr) + 125 tRNA(Trp) + 253 tRNA(Tyr) + 596 tRNA(Val)  (cytoplasm)
   Genes: SO_0228 and SO_2328 and SO_1630 and SO_0231 and SO_0236 and SO_0238 and SO_0243 and SO_0252 and SO_2112 and SO_2302 and SO_2780 and SO_3652 and SO_4120 and SO_4246 and SO_0230 and SO_0235 and SO_0245 and SO_0248 and SO_0255 and SO_1357 and SO_1632

11. RNA replication, Shewanella oneidensis
   127 ATP + 23 CTP + 23 GTP + 100 H2O + 27 UTP => 100 ADP + 100 H+ + 100 Phosphate + 100 Diphosphate + RNA, Shewanella oneidensis MR-1  (cytoplasm)

12. Selenophosphate synthase, EC 2.7.9.3
   ATP + H2O + Selenide => AMP + Phosphate + Selenophosphate  (cytoplasm)
   Genes: SO_0196

13. superoxide dismutase
   2 H+ + 2 Superoxide => Hydrogen peroxide + O2  (cytoplasm)
   Genes: SO_2881

14. thiosulfate sulfurtransferase
   cyanide + Thiosulfate => H+ + Sulfite + Thiocyanate  (cytoplasm)
   Genes: SO_4672

15. hydroxyacylglutathione hydrolase, EC 3.1.2.6
   H2O + (R)-S-Lactoylglutathione => Reduced glutathione + H+ + D-Lactate  (cytoplasm)
   Genes: SO_2563

16. lactoylglutathione lyase, EC 4.4.1.5
   Reduced glutathione + Methylglyoxal => (R)-S-Lactoylglutathione  (cytoplasm)
   Genes: SO_2044